Naphthalene degradation in Lactobacillus acidophilus
Subsystem of Lactobacillus acidophilus strain MN-BM-F01 (Tjmoutinho/Lactobacillus), a genome-scale metabolic model of Lactobacillus acidophilus. It holds 7 reactions and 5 genes.
The model file names no subsystems; reactions are grouped by the subsystem or pathway that their identifiers have in BiGG, VMH, KEGG or MetaCyc, so a group may be only a fragment of its pathway.

1. rxn04723, EC 1.2.1.-
   H2O + NAD + 3-Methylsalicylaldehyde ⇌ NADH + 2 H+ + 3-Methylsalicylate  (cytosol)
   Genes: 1579__SBML_DOT!SBML_DOT__peg_._1284

2. (2-naphthyl)methanol:NAD+ oxidoreductase, EC 1.1.1.1
   NAD + (2-Naphthyl)methanol ⇌ NADH + H+ + 2-Naphthaldehyde  (cytosol)
   Genes: 1579__SBML_DOT!SBML_DOT__peg_._1623 or 1579__SBML_DOT!SBML_DOT__peg_._874 or 1579__SBML_DOT!SBML_DOT__peg_._875 or 1579__SBML_DOT!SBML_DOT__peg_._876

3. rxn04737, EC 1.2.1.-
   H2O + NAD + 2-Naphthaldehyde ⇌ NADH + 2 H+ + 2-Naphthoic acid  (cytosol)
   Genes: 1579__SBML_DOT!SBML_DOT__peg_._1284

4. salicylaldehyde:NAD+ oxidoreductase, EC 1.2.1.-, 1.2.1.65
   H2O + NAD + Salicylaldehyde ⇌ NADH + 2 H+ + SALC  (cytosol)
   Genes: 1579__SBML_DOT!SBML_DOT__peg_._1284

5. 1-hydroxymethylnaphthalene:NAD+ oxidoreductase, EC 1.1.1.1
   NAD + 1-Naphthalenemethanol ⇌ NADH + H+ + 1-Naphthaldehyde  (cytosol)
   Genes: 1579__SBML_DOT!SBML_DOT__peg_._1623 or 1579__SBML_DOT!SBML_DOT__peg_._874 or 1579__SBML_DOT!SBML_DOT__peg_._875 or 1579__SBML_DOT!SBML_DOT__peg_._876

6. rxn04727, EC 1.2.1.-
   H2O + NAD + 1-Naphthaldehyde ⇌ NADH + 2 H+ + 1-Naphthoic acid  (cytosol)
   Genes: 1579__SBML_DOT!SBML_DOT__peg_._1284

7. rxn04744, EC 1.2.1.-
   H2O + NAD + 4-Hydroxymethylsalicylaldehyde ⇌ NADH + 2 H+ + 4-Hydroxymethylsalicylate  (cytosol)
   Genes: 1579__SBML_DOT!SBML_DOT__peg_._1284